Phenylalanine, tyrosine and tryptophan biosynthesis in an organism or community that the file does not name
Subsystem of Cola (uditakankananonononono/mega27-02-virtual-cell), a genome-scale metabolic model of an organism or community that the file does not name. It holds 4 reactions and 4 genes.
The model file names no subsystems; reactions are grouped by the subsystem or pathway that their identifiers have in BiGG, VMH, KEGG or MetaCyc, so a group may be only a fragment of its pathway.

reaction | equation | compartment | EC | gene rule | PMID
ANS2: Anthranilate synthase 2 | Chorismate + Ammonium → Anthranilate + H2O + H+ + Pyruvate | cytosol | 4.1.3.27 | Echvi_0658 or (Echvi_2504 and Echvi_2506) | -
O2XOADOX | 2 Oxoadipate + CoA + 5 H+ + NAD+ ⇌ CO2 + Glutaryl-CoA + NADH | cytosol | - | Echvi_4481 | -
PHER: Phenylalanine racemase | L-Phenylalanine ⇌ D-phenylalanine + 2 H+ | cytosol | - | - | -
SKDH_1 | 3-Dehydroshikimate + H+ + NADH → NAD+ + Shikimate | cytosol | - | - | -